One subsystem of SRR9206319.asm1 (Gibbons-Lab/2021_microbiome_course_data), a genome-scale metabolic model of an organism or community that the file does not name: 3 reactions and 2 genes.
The model file names no subsystems; reactions are grouped by the subsystem or pathway that their identifiers have in BiGG, VMH, KEGG or MetaCyc, so a group may be only a fragment of its pathway.

- Chorismate + Ammonium → Anthranilate + H2O + H+ + Pyruvate in the cytosol. Anthranilate synthase 2 (EC 4.1.3.27), encoded by k141_436_27 or k141_436_28 or (k141_436_27 and k141_436_28). KEGG R00985; MetaNetX MNXR95844.
- Pyrroloquinoline-quinone + Shikimate ⇌ 3-Dehydroshikimate + Reduced pyrroloquinoline-quinone in the cytosol. QSDH, no gene assigned.
- 3-Dehydroshikimate + H+ + NADH → NAD+ + Shikimate in the cytosol. SKDH_1, no gene assigned.

Subsystem: Phenylalanine, tyrosine and tryptophan biosynthesis